Alternate Carbon and Nitrogen source, Dipeptide Metabolism in an organism or community that the file does not name
Subsystem of GCF_022693475.1 (pascalaldo/bigg_models_data), a genome-scale metabolic model of an organism or community that the file does not name. It holds 5 reactions and 1 gene.
The model file names no subsystems; reactions are grouped by the subsystem or pathway that their identifiers have in BiGG, VMH, KEGG or MetaCyc, so a group may be only a fragment of its pathway.

reaction | equation | compartment | EC | gene rule | PMID
BALAMDAH: Beta Alaninamide amidohydrolase | Beta Alaninamide + H2O => Beta-Alanine + Ammonium | cytosol | - | CLOINNGCF_022693475_01680 | -
DALAALAD: Beta alanine L alanine dipeptidase | Beta alanylL alanine + H2O => D-Alanine + L-Alanine | cytosol | - | CLOINNGCF_022693475_01680 | -
DALADALAD: Beta alanine beta alanine dipeptidase | Beta alanyl beta alanine + H2O => 2 D-Alanine | cytosol | - | CLOINNGCF_022693475_01680 | -
DALAGLYD: Beta alanine L glycine dipeptidase | Beta alanylL glycine + H2O => D-Alanine + Glycine | cytosol | - | CLOINNGCF_022693475_01680 | -
DALALEUD: Beta alanine L leucine dipeptidase | Beta alanylL leucine + H2O => D-Alanine + L-Leucine | cytosol | - | CLOINNGCF_022693475_01680 | -